Cardiolipin Biosynthesis CL(11:0/15:0/a-15:0/i-22:0) (SMP0184486)

Organism: Homo sapiens
Category: Metabolite Pathway / Metabolic

Summary
Cardiolipin (CL) is an important component of the inner mitochondrial membrane where it constitutes about 20% of the total lipid composition. It is essential for the optimal function of numerous enzymes that are involved in mitochondrial energy metabolism (Wikipedia). Cardiolipin biosynthesis occurs mainly in the mitochondria, but there also exists an alternative synthesis route for CDP-diacylglycerol that takes place in the endoplasmic reticulum. This second route may supplement this pathway. All membrane-localized enzymes are coloured dark green in the image. First, dihydroxyacetone phosphate (or glycerone phosphate) from glycolysis is used by the cytosolic enzyme glycerol-3-phosphate dehydrogenase [NAD(+)] to synthesize sn-glycerol 3-phosphate. Second, the mitochondrial outer membrane enzyme glycerol-3-phosphate acyltransferase esterifies an acyl-group to the sn-1 position of sn-glycerol 3-phosphate to form 1-acyl-sn-glycerol 3-phosphate (lysophosphatidic acid or LPA). Third, the enzyme 1-acyl-sn-glycerol-3-phosphate acyltransferase converts LPA into phosphatidic acid (PA or 1,2-diacyl-sn-glycerol 3-phosphate) by esterifying an acyl-group to the sn-2 position of the glycerol backbone. PA is then transferred to the inner mitochondrial membrane to continue cardiolipin synthesis. Fourth, magnesium-dependent phosphatidate cytidylyltransferase catalyzes the conversion of PA into CDP-diacylglycerol. Fifth, CDP-diacylglycerol--glycerol-3-phosphate 3-phosphatidyltransferase synthesizes phosphatidylglycerophosphate (PGP). Sixth, phosphatidylglycerophosphatase and protein-tyrosine phosphatase dephosphorylates PGP to form phosphatidylglycerol (PG). Last, cardiolipin synthase catalyzes the synthesis of cardiolipin by transferring a phosphatidyl group from a second CDP-diacylglycerol to PG. It requires a divalent metal cation cofactor.

Reactions among these elements
1. Dihydroxyacetone phosphate + NADH => Glycerol 3-phosphate + NAD; catalysed by Glycerol-3-phosphate dehydrogenase [NAD(+)], cytoplasmic (GPD1)

Proteins
Glycerol-3-phosphate dehydrogenase [NAD(+)], cytoplasmic (GPD1, P21695); 1-Acyl-sn-glycerol-3-phosphate acyltransferase epsilon (AGPAT5, Q9NUQ2); Phosphatidate cytidylyltransferase 2 (CDS2, O95674); CDP-diacylglycerol--glycerol-3-phosphate 3-phosphatidyltransferase, mitochondrial (PGS1, Q32NB8); Phosphatidylglycerophosphatase and protein-tyrosine phosphatase 1 (PTPMT1, Q8WUK0); Cardiolipin synthase (CRLS1, Q9UJA2); Glycerol-3-phosphate acyltransferase

Genes in the diagram
GPAM

Metabolites
CDP-DG(a-15:0/i-22:0); Coenzyme A; Cytidine monophosphate; Cytidine triphosphate; Dihydroxyacetone phosphate; Glycerol 3-phosphate; Hydrogen Ion; NAD; NADH; Pentadecanoyl-CoA; PG(16:0/16:0); Phosphate; Pyrophosphate; Undecanoyl-CoA; Water

References
PMID 16678169, PMID 21173190, PMID 22409430, PMID 18238778, PMID 16460752, PMID 24549054, PMID 7772607, PMID 14702039, PMID 17974005